One subsystem of 556261.0 (lanl/friendlyNets), a genome-scale metabolic model of Clostridium sp. D5: 5 reactions and 13 genes.
The model file names no subsystems; reactions are grouped by the subsystem or pathway that their identifiers have in BiGG, VMH, KEGG or MetaCyc, so a group may be only a fragment of its pathway.

- Butyryl-CoA + Acetate <-> Butyrate + Acetyl-CoA in the cytosol. Butanoyl-CoA:acetate CoA-transferase (EC 2.8.3.8), encoded by EGB93542.1 or EGB92783.1 or EGB92866.1.
- ATP + Butyrate <-> Butanoylphosphate + ADP in the cytosol. ATP:butanoate 1-phosphotransferase (EC 2.7.2.7), encoded by EGB94353.1.
- Butanal + NADH + H+ <-> n-Butanol + NAD in the cytosol. rxn02527 (EC 1.1.1.-), encoded by EGB93940.1 or EGB93726.1 or EGB94101.1 or EGB92775.1.
- ATP + CoA + Acetoacetate -> PPi + AMP + H+ + Acetoacetyl-CoA in the cytosol. Acetoacetate:CoA ligase (AMP-forming) (EC 6.2.1.16), encoded by EGB92867.1 or EGB92782.1 or EGB93540.1 or EGB90659.1.
- BDOH + NAD <-> (-)-acetoin + NADH + H+ in the cytosol. (R,R)-Butane-2,3-diol:NAD+ oxidoreductase (EC 1.1.1.4), encoded by EGB92539.1.

Genes: EGB93542.1, EGB92783.1, EGB92866.1, EGB93940.1, EGB93726.1, EGB94101.1, EGB92775.1, EGB92867.1, EGB92782.1, EGB93540.1, EGB90659.1, EGB94353.1, EGB92539.1

Subsystem: Butanoate metabolism